Cardiolipin Biosynthesis CL(16:0/i-21:0/22:0/24:0) (SMP0640052)

Organism: Rattus norvegicus
Category: Metabolite Pathway / Metabolic
Propagated by homology from SMP0209205

Summary
Cardiolipin (CL) is an important component of the inner mitochondrial membrane where it constitutes about 20% of the total lipid composition. It is essential for the optimal function of numerous enzymes that are involved in mitochondrial energy metabolism (Wikipedia). Cardiolipin biosynthesis occurs mainly in the mitochondria, but there also exists an alternative synthesis route for CDP-diacylglycerol that takes place in the endoplasmic reticulum. This second route may supplement this pathway. All membrane-localized enzymes are coloured dark green in the image. First, dihydroxyacetone phosphate (or glycerone phosphate) from glycolysis is used by the cytosolic enzyme glycerol-3-phosphate dehydrogenase [NAD(+)] to synthesize sn-glycerol 3-phosphate. Second, the mitochondrial outer membrane enzyme glycerol-3-phosphate acyltransferase esterifies an acyl-group to the sn-1 position of sn-glycerol 3-phosphate to form 1-acyl-sn-glycerol 3-phosphate (lysophosphatidic acid or LPA). Third, the enzyme 1-acyl-sn-glycerol-3-phosphate acyltransferase converts LPA into phosphatidic acid (PA or 1,2-diacyl-sn-glycerol 3-phosphate) by esterifying an acyl-group to the sn-2 position of the glycerol backbone. PA is then transferred to the inner mitochondrial membrane to continue cardiolipin synthesis. Fourth, magnesium-dependent phosphatidate cytidylyltransferase catalyzes the conversion of PA into CDP-diacylglycerol. Fifth, CDP-diacylglycerol--glycerol-3-phosphate 3-phosphatidyltransferase synthesizes phosphatidylglycerophosphate (PGP). Sixth, phosphatidylglycerophosphatase and protein-tyrosine phosphatase dephosphorylates PGP to form phosphatidylglycerol (PG). Last, cardiolipin synthase catalyzes the synthesis of cardiolipin by transferring a phosphatidyl group from a second CDP-diacylglycerol to PG. It requires a divalent metal cation cofactor.

References
PMID 15057822, PMID 22673903, PMID 15489334, PMID 15632090